One subsystem of AGORA2 Escherichia coli B str REL606, a genome-scale metabolic model of Escherichia coli B str REL606, version 2.01: 8 reactions and 18 genes.

1. Aminobutyraldehyde Dehydrogenase, EC 1.2.1.-, 1.2.1.19, 1.2.1.3
   4-Aminobutanal + H2O + NAD+ -> 4-Aminobutanoate + 2 H+ + NADH  (cytosol)
   Genes: (WP_001300944.1 or WP_001075690.1 or WP_000115936.1 or WP_000153502.1 or WP_000138605.1) or ECB_RS07440 or (WP_000799969.1 or ECB_RS17375) or ECB_RS07275

2. 4-Aminobutyraldehyde:nad[c]+ oxidoreductase, EC 1.2.1.3
   4-Aminobutanal + H2O + NADP+ <-> 4-Aminobutanoate + 2 H+ + NADPH  (cytosol)
   Genes: WP_000115936.1 or WP_001075690.1 or WP_001300944.1 or WP_000138605.1 or WP_000153502.1

3. Aspartate 1-Decarboxylase, EC 4.1.1.11, 4.1.1.15
   L-aspartate + H+ -> beta-alanine + CO2  (cytosol)
   Genes: 413997.3.136.peg

4. beta-Alanyl-N(pai)-methyl-L-histidine hydrolase
   Anserine + H2O <-> 3-Methylhistidine + beta-alanine  (cytosol)
   Genes: WP_000444561.1

5. N-(D-1-carboxyethyl)-beta-alanine:NAD+ oxidoreductase(beta-alanine-forming)
   beta-Alanopine + H2O + NAD+ <-> beta-alanine + H+ + NADH + Pyruvate  (cytosol)
   Genes: WP_000624375.1 or ECB_RS00270

6. N-Acetyl-beta-alanine amidohydrolase
   H2O + N-Acetyl-beta-alanine <-> Acetate + beta-alanine  (cytosol)
   Genes: WP_000271154.1 or WP_012775972.1 or ECB_RS03335

7. beta-Alanyl-CoA cmmonia-lyase
   beta-Alanyl-CoA <-> H+ + Ammonium + acryloyl-CoA(4-)  (cytosol)
   Genes: WP_001230087.1 or ECB_RS20390

8. Beta-Aminopropion Aldehyde:NAD+ Oxidoreductase
   beta-Aminopropion aldehyde + H2O + NAD+ -> beta-alanine + 2 H+ + NADH  (cytosol)
   Genes: (WP_000153502.1 or WP_000138605.1 or WP_001300944.1 or WP_001075690.1 or WP_000115936.1) or ECB_RS07275

Subsystem: Beta-alanine metabolism